One subsystem of 2015_08_04_model (marichards/methanococcus), a genome-scale metabolic model of an organism or community that the file does not name: 13 reactions and 10 genes.

- L-Aspartate + 2-Oxoglutarate ⇌ Oxaloacetate + L-Glutamate in the cytosol. L-Aspartate:2-oxoglutarate aminotransferase (EC 2.6.1.1), encoded by mmp1396 or mmp1216 or mmp1072 or mmp0391 or mmp1527.
- 2-Oxoglutarate + L-Tyrosine ⇌ L-Glutamate + p-hydroxyphenylpyruvate in the cytosol. L-Tyrosine:2-oxoglutarate aminotransferase (EC 2.6.1.1, 2.6.1.9, 2.6.1.5, 2.6.1.57), encoded by (mmp0315 and mmp0316) or (mmp0713 and mmp0714).
- 2-Oxoglutarate + L-Isoleucine ⇌ L-Glutamate + 3MOP in the cytosol. L-Isoleucine:2-oxoglutarate aminotransferase (EC 2.6.1.42), encoded by mmp0132.
- 2-Oxoglutarate + L-Valine ⇌ 3-Methyl-2-oxobutanoate + L-Glutamate in the cytosol. L-Valine:2-oxoglutarate aminotransferase (EC 2.6.1.42, 2.6.1.6), encoded by mmp0132.
- 2-Oxoglutarate + L-Phenylalanine ⇌ L-Glutamate + Phenylpyruvate in the cytosol. L-Phenylalanine:2-oxoglutarate aminotransferase (EC 2.6.1.1, 2.6.1.9, 2.6.1.5, 2.6.1.57, 2.6.1.58), encoded by (mmp0315 and mmp0316) or (mmp0713 and mmp0714).
- 2-Oxoglutarate + 4-Hydroxy-L-glutamate ⇌ L-Glutamate + 4-Hydroxy-2-oxoglutarate in the cytosol. 4-Hydroxy-L-glutamate:2-oxoglutarate aminotransferase (EC 2.6.1.23, 2.6.1.1), encoded by mmp1396 or mmp1216 or mmp1072.
- 2-Oxoglutarate + L-Tryptophan ⇌ L-Glutamate + Indole-3-pyruvate in the cytosol. L-Tryptophan:2-oxoglutarate aminotransferase (EC 2.6.1.27), encoded by (mmp0315 and mmp0316) or (mmp0713 and mmp0714).
- CoA + Oxidizedferredoxin + Indole-3-pyruvate ⇌ H + CO2 + Reducedferredoxin + S-2-(indol-3-yl)acetyl-CoA in the cytosol. indolepyruvate ferredoxin oxidoreductase, encoded by (mmp0315 and mmp0316) or (mmp0713 and mmp0714).
- CoA + Oxidizedferredoxin + p-hydroxyphenylpyruvate ⇌ H + CO2 + Reducedferredoxin + 4-Hydroxyphenylacetyl-CoA in the cytosol. Hydroxyphenylpyruvate ferredoxin oxidoreductase, encoded by (mmp0315 and mmp0316) or (mmp0713 and mmp0714).
- CoA + Oxidizedferredoxin + Phenylpyruvate ⇌ H + CO2 + Reducedferredoxin + Phenylacetyl-CoA in the cytosol. Phenylpyruvate ferredoxin oxidoreductase, encoded by (mmp0315 and mmp0316) or (mmp0713 and mmp0714).
- H + CoA + ATP + Indoleacetate → PPi + AMP + S-2-(indol-3-yl)acetyl-CoA in the cytosol. Indoleacetate:CoA ligase, encoded by (mmp0315 and mmp0316) or (mmp0713 and mmp0714).
- H + CoA + ATP + 4-Hydroxyphenylacetate → PPi + AMP + 4-Hydroxyphenylacetyl-CoA in the cytosol. 4-Hydroxyphenylacetate:CoA ligase (AMP-forming) (EC 6.2.1.30, 6.2.1.-), encoded by (mmp0315 and mmp0316) or (mmp0713 and mmp0714).
- CoA + ATP + PACT → PPi + AMP + Phenylacetyl-CoA in the cytosol. Phenylacetate:CoA ligase (EC 6.2.1.30), encoded by (mmp0315 and mmp0316) or (mmp0713 and mmp0714).

Subsystem: Amino Acid Biosynthesis